AGORA2 Escherichia albertii TW07627: Purine catabolism
Organism: Escherichia albertii TW07627
12 reactions and 14 genes.

1. 5aizc decarboxylase (5AIZCDC), EC 4.1.1.21
   5-amino-1-(5-phospho-D-ribosyl)imidazole-4-carboxylate + H+ → 5-amino-1-(5-phospho-D-ribosyl)imidazole + CO2  (cytosol)
   Genes: ((g.1841.peg.2366) and (g.1841.peg.2496)) or ((g.1841.peg.2366)) or ((g.1841.peg.2496))

2. Adenosine Deaminase (ADA), EC 3.5.4.4
   Adenosine + H2O + H+ → Inosine + Ammonium  (cytosol)
   Genes: g.1841.peg.1627

3. Purine-Nucleoside Phosphorylase (Inosine) (PUNP5), EC 2.4.2.1, 2.4.2.15
   Inosine + phosphate ⇌ Hypoxanthine + alpha-D-Ribose 1-phosphate  (cytosol)
   Genes: ((g.1841.peg.3312)) or ((g.1841.peg.951))

4. Purine-Nucleoside Phosphorylase (Deoxyinosine) (PUNP6), EC 2.4.2.1, 2.4.2.4
   Deoxyinosine + phosphate ⇌ 2-Deoxy-D-ribose 1-phosphate + Hypoxanthine  (cytosol)
   Genes: ((g.1841.peg.3312)) or ((g.1841.peg.951))

5. Purine-Nucleoside Phosphorylase (Deoxyadenosine) (PUNP2), EC 2.4.2.1
   2-deoxyadenosine + phosphate ⇌ 2-Deoxy-D-ribose 1-phosphate + Adenine  (cytosol)
   Genes: ((g.1841.peg.3312)) or ((g.1841.peg.951))

6. Purine-Nucleoside Phosphorylase (Deoxyguanosine) (PUNP4), EC 2.4.2.1, 2.4.2.4
   Deoxyguanosine + phosphate ⇌ 2-Deoxy-D-ribose 1-phosphate + Guanine  (cytosol)
   Genes: ((g.1841.peg.3312)) or ((g.1841.peg.951))

7. Guanine Deaminase (GUAD), EC 3.5.4.3
   Guanine + H2O + H+ → Ammonium + Xanthine  (cytosol)
   Genes: g.1841.peg.1627

8. xanthine phosphoribosyltransferase (XPPT), EC 2.4.2.22, 2.4.2.8
   5-Phospho-alpha-D-ribose 1-diphosphate + Xanthine → Diphosphate + Xanthosine 5-phosphate  (cytosol)
   Genes: ((g.1841.peg.2702)) or ((g.1841.peg.2487))

9. Xanthine:NAD+ Oxidoreductase (r0502), EC 1.17.1.4
   H2O + NAD+ + Xanthine → H+ + NADH + Urate  (cytosol)
   Genes: g.1841.peg.48

10. Purine-Nucleoside Phosphorylase (Guanosine) (PUNP3), EC 2.4.2.1, 2.4.2.15
   Guanosine + phosphate ⇌ Guanine + alpha-D-Ribose 1-phosphate  (cytosol)
   Genes: ((g.1841.peg.3312)) or ((g.1841.peg.951))

11. adenosine hydrolase (ADNUC), EC 3.2.2.8
   Adenosine + H2O → Adenine + D-ribose  (cytosol)
   Genes: g.1841.peg.2808 or g.1841.peg.1173

12. 5-Nucleotidase (IMP) (NTD11), EC 3.1.3.5, 3.1.3.99
   H2O + IMP → Inosine + phosphate  (cytosol)
   Genes: g.1841.peg.1575 or g.1841.peg.2151 or g.1841.peg.1672 or g.1841.peg.1512

Genes: g.1841.peg.2366, g.1841.peg.2496, g.1841.peg.1627, g.1841.peg.2808, g.1841.peg.1173, g.1841.peg.1575, g.1841.peg.2151, g.1841.peg.1672, g.1841.peg.1512, g.1841.peg.3312, g.1841.peg.951, g.1841.peg.2702, g.1841.peg.2487, g.1841.peg.48